One subsystem of AGORA2 Escherichia coli DEC9C, a genome-scale metabolic model of Escherichia coli DEC9C, version 2.01: 85 reactions and 71 genes.

reaction | equation | compartment | EC | gene rule | PMID
2,3-Cyclic UMP 3-nucleotidohydrolase | 2,3-cyclic UMP(1-) + H2O → 3-UMP(2-) + H+ | cytosol | 3.1.4.16 | BD56_RS01285 | -
2,3-Cyclic CMP 3-nucleotidohydrolase | 2,3-Cyclic CMP + H2O → 3-cmp + H+ | cytosol | 3.1.4.16 | BD56_RS01285 | -
2,3-Cyclic AMP 3-nucleotidohydrolase | 2,3-Cyclic AMP + H2O → 3-AMP(2-) + H+ | cytosol | 3.1.4.16 | BD56_RS01285 | -
2,3-Cyclic GMP 3-nucleotidohydrolase | 2,3-Cyclic GMP + H2O → 3-GMP + H+ | cytosol | 3.1.4.16 | BD56_RS01285 | -
Adenylate Kinase | AMP + ATP ⇌ 2 ADP | cytosol | 2.7.4.3 | 868177.3.514_17.peg | -
adenylate kinase (Inorganic triphosphate) | AMP + triphosphate(5-) ⇌ ADP + Diphosphate | cytosol | 2.7.4.3 | BD56_RS21400 or WP_001220233.1 | -
Adentylate Kinase (GTP) | AMP + GTP ⇌ ADP + GDP | cytosol | 2.7.4.10, 2.7.4.4 | 868177.3.514_17.peg | -
Adenylate Cyclase | ATP → 3,5-cyclic AMP(1-) + Diphosphate | cytosol | 4.6.1.1 | (WP_000281681.1 or BD56_RS02750 or BD56_RS06960) or (BD56_RS06960 or BD56_RS02750 or WP_000281681.1) | -
3, 5-Cyclic-Nucleotide Phosphodiesterase | 3,5-cyclic AMP(1-) + H2O → AMP + H+ | cytosol | 3.1.4.17, 3.1.4.53 | BD56_RS07065 | -
ADPribose Diphosphatase | ADPribose + H2O → AMP + 2 H+ + alpha-D-Ribose 5-phosphate | cytosol | 3.6.1.13 | WP_000917117.1 or BD56_RS07055 | -
AMP nucleosidase | AMP + H2O → Adenine + alpha-D-Ribose 5-phosphate | cytosol | 3.2.2.4 | BD56_RS13220 or WP_001060244.1 | -
adenine deaminase | Adenine + H2O + H+ → Hypoxanthine + Ammonium | cytosol | 3.5.4.2 | WP_001065700.1 or BD56_RS03730 | -
hypoxanthine dehydrogenase | H2O + Hypoxanthine + NAD+ → H+ + NADH + Xanthine | cytosol | 1.17.1.4 | BD56_RS22300 or BD56_RS08290 or BD56_RS08285 or BD56_RS08280 | -
Purine-Nucleoside Phosphorylase (Xanthosine) | phosphate + xanthosine ⇌ alpha-D-Ribose 1-phosphate + Xanthine | cytosol | 2.4.2.-, 2.4.2.1 | BD56_RS00525 or BD56_RS10800 or (WP_000084575.1 or WP_000224877.1) | -
Purine-Nucleoside Phosphorylase (Adenosine) | Adenosine + phosphate ⇌ Adenine + alpha-D-Ribose 1-phosphate | cytosol | 2.4.2.1 | BD56_RS00525 or BD56_RS10800 or (WP_000224877.1 or WP_000084575.1) | -
Ap4A hydrolase | P(1),P(4)-bis(5-adenosyl) tetraphosphate(4-) + H2O → 2 ADP + 2 H+ | cytosol | 3.6.1.41 | BD56_RS23575 | -
3, 5-Bisphosphate Nucleotidase | H2O + adenosine 3,5-bismonophosphate(4-) → AMP + phosphate | cytosol | 3.1.3.7, 3.1.3.97 | BD56_RS01280 | -
3,5-Cyclic-nucleotide 5-nucleotidohydrolase | 3,5-Cyclic nucleotide + H2O ⇌ Nucleoside 5-phosphate | cytosol | - | BD56_RS07065 | -
ATPcytidine 5-Phosphotransferase | ATP + Cytidine → ADP + CMP + H+ | cytosol | 2.7.1.213, 2.7.1.48 | BD56_RS12750 or WP_001295424.1 or (WP_000808376.1 or BD56_RS08620) | -
cytidine kinase (GTP) | Cytidine + GTP → CMP + GDP + H+ | cytosol | 2.7.1.213, 2.7.1.48 | BD56_RS12750 or WP_001295424.1 or (BD56_RS08620 or WP_000808376.1) | -
Cytidylate Kinase (CMP) | ATP + CMP ⇌ ADP + CDP | cytosol | 2.7.4.14, 2.7.4.25 | BD56_RS18905 or WP_000125016.1 | -
adenylate kinase (CTP) | AMP + CTP ⇌ ADP + CDP | cytosol | - | 868177.3.514_17.peg | -
Nucleoside-Diphosphate Kinase (ATP:CDP) | ATP + CDP ⇌ ADP + CTP | cytosol | 2.7.4.6 | BD56_RS10205 or WP_000963837.1 | -
dCTP deaminase | CTP + H2O + H+ → Ammonium + UTP | cytosol | 3.5.4.13 | WP_001234767.1 or BD56_RS12755 | -
CTP Synthase (NH3) | ATP + Ammonium + UTP → ADP + CTP + 2 H+ + phosphate | cytosol | 6.3.4.2 | BD56_RS08730 or (BD56_RS06250 or WP_000207685.1) | -
ribonucleoside-triphosphate reductase (CTP) | CTP + Reduced thioredoxin → dCTP + H2O + Oxidized thioredoxin | cytosol | 1.17.4.2 | BD56_RS01175 | -
adenylate kinase (dCTP) | AMP + dCTP ⇌ ADP + dCDP | cytosol | - | 868177.3.514_17.peg | -
Cytidylate Kinase (dCMP) | ATP + dCMP ⇌ ADP + dCDP | cytosol | 2.7.4.13, 2.7.4.14, 2.7.4.25 | WP_000125016.1 or BD56_RS18905 | -
Nucleoside-Diphosphate Kinase (ATP:dCDP) | ATP + dCDP ⇌ ADP + dCTP | cytosol | 2.7.4.6 | BD56_RS10205 or WP_000963837.1 | -
dCTP deaminase | dCTP + H2O + H+ → dUTP + Ammonium | cytosol | 3.5.4.13 | WP_001234767.1 or BD56_RS12755 | -
adenylate kinase (dUTP) | AMP + dUTP ⇌ ADP + dUDP | cytosol | - | 868177.3.514_17.peg | -
Nucleoside-Diphosphate Kinase (ATP:dUDP) | ATP + dUDP ⇌ ADP + dUTP | cytosol | 2.7.4.6 | BD56_RS10205 or WP_000963837.1 | -
ATP:dUMP Phosphotransferase | ATP + dUMP ⇌ ADP + dUDP | cytosol | 3.2.1.18 | BD56_RS03635 or WP_001295237.1 or BD56_RS02065 | -
UTPcytidine 5-phosphotransferase | Cytidine + UTP → CMP + H+ + UDP | cytosol | 2.7.1.48 | BD56_RS12750 or WP_001295424.1 or (WP_000808376.1 or BD56_RS08620) | -
Nucleoside-Diphosphate Kinase (ATP:UDP) | ATP + UDP ⇌ ADP + UTP | cytosol | 2.7.4.6 | 868177.3.3015_16.peg | -
ribonucleoside-triphosphate reductase (UTP) | Reduced thioredoxin + UTP → dUTP + H2O + Oxidized thioredoxin | cytosol | 1.17.4.2 | BD56_RS01175 | -
Uridine triphosphate:AMP phosphotransferase | AMP + UTP ⇌ ADP + UDP | cytosol | 2.7.4.10 | 868177.3.514_17.peg | -
Ribonucleoside-Diphosphate Reductase (CDP) | CDP + Reduced thioredoxin → dCDP + H2O + Oxidized thioredoxin | cytosol | 1.17.4.1 | BD56_RS11785 or (BD56_RS09300 and BD56_RS09290 and BD56_RS09295) or BD56_RS11790 | -
Deoxyguanylate Kinase (dGMP:ATP) | ATP + dGMP ⇌ ADP + dGDP | cytosol | 2.7.4.12, 2.7.4.13, 2.7.4.8 | (BD56_RS03635 or WP_001295237.1 or BD56_RS02065) or (BD56_RS03635 or WP_001295237.1 or BD56_RS02065) | -
adenylate kinase (dGTP) | AMP + dGTP ⇌ ADP + dGDP | cytosol | - | 868177.3.514_17.peg | -
Nucleoside-Diphosphate Kinase (ATP:dGDP) | ATP + dGDP ⇌ ADP + dGTP | cytosol | 2.7.4.6 | BD56_RS10205 or WP_000963837.1 | -
Deoxyuridine Kinase (ATP:Deoxyuridine) | ATP + Deoxyuridine → ADP + dUMP + H+ | cytosol | 2.7.1.145, 2.7.1.21 | WP_001173673.1 | -
Thymidylate Synthase | dUMP + 5,10-Methylenetetrahydrofolate → 7,8-Dihydrofolate + dTMP | cytosol | 2.1.1.45 | 868177.3.3373_20.peg | -
DTMP Kinase | ATP + dTMP → ADP + dTDP | cytosol | 2.7.4.12, 2.7.4.13, 2.7.4.9 | BD56_RS18040 or WP_001257000.1 | -
adenylate kinase (dTTP) | AMP + dTTP ⇌ ADP + dTDP | cytosol | - | 868177.3.514_17.peg | -
Nucleoside-Diphosphate Kinase (ATP:dTDP) | ATP + dTDP ⇌ ADP + dTTP | cytosol | 2.7.4.6 | BD56_RS10205 or WP_000963837.1 | -
Deoxyuridine Phosphorylase | Deoxyuridine + phosphate ⇌ 2-Deoxy-D-ribose 1-phosphate + uracil | cytosol | 2.4.2.1, 2.4.2.2, 2.4.2.3, 2.4.2.4 | BD56_RS00525 or (WP_000084575.1 or WP_000224877.1) | -
guanosine-5-triphosphate,3-diphosphate diphosphatase | Guanosine 3-diphosphate 5-triphosphate + H2O → H+ + phosphate + Guanosine 3,5-bis(diphosphate) | cytosol | 3.6.1.40 | BD56_RS02890 or WP_001299253.1 | -
guanosine-3,5-bis(diphosphate) 3-diphosphatase | H2O + Guanosine 3,5-bis(diphosphate) → GDP + Diphosphate | cytosol | 3.1.7.2 | BD56_RS08710 or BD56_RS03645 | -
Inosine hydrolase | H2O + Inosine → Hypoxanthine + D-ribose | cytosol | 3.2.2.8 | BD56_RS12315 or BD56_RS23685 | -
Nucleoside-Diphosphate Kinase (ATP:GDP) | ATP + GDP ⇌ ADP + GTP | cytosol | 2.7.4.6 | BD56_RS10205 or WP_000963837.1 | -
Nucleoside-Diphosphate Kinase (ATP:DIDP) | ATP + dIDP ⇌ ADP + dITP(4-) | cytosol | 2.7.4.6 | WP_000963837.1 | -
ATP:nucleoside-phosphate phosphotransferase | ATP + Nucleoside phosphate ⇌ ADP + Nucleoside diphosphate | cytosol | - | BD56_RS03635 or WP_001295237.1 or BD56_RS02065 | -
5-Nucleotidase (dAMP) | dAMP(2-) + H2O → 2-deoxyadenosine + phosphate | cytosol | 3.1.3.5, 3.1.3.89 | BD56_RS21370 | -
Deoxyadenosine Deaminase | 2-deoxyadenosine + H2O + H+ → Deoxyinosine + Ammonium | cytosol | 3.5.4.4 | WP_000567490.1 or BD56_RS15260 | -
5-Nucleotidase (AMP) | AMP + H2O → Adenosine + phosphate | cytosol | 3.1.3.5 | BD56_RS21370 | -
Adenosine Kinase | Adenosine + ATP → ADP + AMP + H+ | cytosol | 2.7.1.20, 2.7.1.74 | WP_001269520.1 or BD56_RS23300 | -
5-Nucleotidase (dGMP) | dGMP + H2O → Deoxyguanosine + phosphate | cytosol | 3.1.3.5, 3.1.3.89 | BD56_RS21370 | -
3, 5-Cyclic-Nucleotide Phosphodiesterase | 3,5-cyclic GMP(1-) + H2O → GMP + H+ | cytosol | 3.1.4.17, 3.1.4.35 | BD56_RS07065 | -
Guanylate Kinase (GMP:ATP) | ATP + GMP ⇌ ADP + GDP | cytosol | 2.7.4.8 | (BD56_RS03635 or BD56_RS02065 or WP_001295237.1) or (BD56_RS03635 or WP_001295237.1 or BD56_RS02065) | -
guanylate kinase (GMPdATP) | dATP + GMP ⇌ dADP + GDP | cytosol | 2.7.4.8 | BD56_RS03635 or WP_001295237.1 or BD56_RS02065 | -
adenylate kinase (dATP) | AMP + dATP ⇌ ADP + dADP | cytosol | - | 868177.3.514_17.peg | -
Nucleoside-Diphosphate Kinase (ATP:dADP) | ATP + dADP ⇌ ADP + dATP | cytosol | 2.7.4.6 | BD56_RS10205 or WP_000963837.1 | -
ATP:AMP Phosphotransferase Ec:2.7.4.11 | ATP + dAMP(2-) ⇌ ADP + dADP | cytosol | 2.7.4.11 | WP_001220233.1 or BD56_RS21400 | -
GMP Reductase | GMP + 2 H+ + NADPH → IMP + NADP+ + Ammonium | cytosol | 1.7.1.7 | 868177.3.98.peg | -
Adenylosuccinate Synthase | L-aspartate + GTP + IMP → N6-(1,2-Dicarboxyethyl)-AMP + GDP + 2 H+ + phosphate | cytosol | 6.3.4.4 | 868177.3.4885.peg | -
IMP Dehydrogenase | H2O + IMP + NAD+ → H+ + NADH + Xanthosine 5-phosphate | cytosol | 1.1.1.205 | 868177.3.3003_19.peg | -
GMP Synthase | ATP + L-glutamine + H2O + Xanthosine 5-phosphate → AMP + L-glutamate + GMP + 2 H+ + Diphosphate | cytosol | 6.3.5.2 | 868177.3.3004_17.peg | -
5-Nucleotidase (GMP) | GMP + H2O → Guanosine + phosphate | cytosol | 3.1.3.5 | BD56_RS21370 | -
Guanosine ribohydrolase | Guanosine + H2O → Guanine + D-ribose | cytosol | 3.2.2.1 | BD56_RS23685 or BD56_RS12315 | -
guanosine kinase | ATP + Guanosine → ADP + GMP + H+ | cytosol | 2.7.1.73 | BD56_RS21385 | -
Guanosine Aminohydrolase | Guanosine + H2O + H+ ⇌ Ammonium + xanthosine | cytosol | 3.5.4.15 | BD56_RS12945 | -
Xanthosine hydrolase | H2O + xanthosine → D-ribose + Xanthine | cytosol | 3.2.2.8 | BD56_RS23685 or BD56_RS12315 | -
5-Nucleotidase (XMP) | H2O + Xanthosine 5-phosphate → phosphate + xanthosine | cytosol | 3.1.3.5 | BD56_RS21370 | -
Ribonucleoside-Diphosphate Reductase (ADP) | ADP + Reduced thioredoxin → dADP + H2O + Oxidized thioredoxin | cytosol | 1.17.4.1 | BD56_RS11785 or (BD56_RS09290 and BD56_RS09300 and BD56_RS09295) or BD56_RS11790 | -
Ribonucleoside-Diphosphate Reductase (GDP) | GDP + Reduced thioredoxin → dGDP + H2O + Oxidized thioredoxin | cytosol | 1.17.4.1 | BD56_RS11785 or (BD56_RS09295 and BD56_RS09300 and BD56_RS09290) or BD56_RS11790 | -
Ribonucleoside-Diphosphate Reductase (UDP) | Reduced thioredoxin + UDP → dUDP + H2O + Oxidized thioredoxin | cytosol | 1.17.4.1 | BD56_RS11785 or (BD56_RS09295 and BD56_RS09290 and BD56_RS09300) or BD56_RS11790 | -
ribonucleoside-triphosphate reductase (ATP) | ATP + Reduced thioredoxin → dATP + H2O + Oxidized thioredoxin | cytosol | 1.17.4.2 | BD56_RS01175 | -
ribonucleoside-triphosphate reductase (GTP) | GTP + Reduced thioredoxin → dGTP + H2O + Oxidized thioredoxin | cytosol | 1.17.4.2 | BD56_RS01175 | -
Sulfate Adenylyltransferase | ATP + H+ + sulfate → 5-adenylyl sulfate(2-) + Diphosphate | cytosol | 2.7.7.4 | 868177.3.3284_9.peg or 868177.3.3285_10.peg | -
Adenylyl-Sulfate Kinase | 5-adenylyl sulfate(2-) + ATP → ADP + H+ + Phosphoadenosine phosphosulfate | cytosol | 2.7.1.25 | 868177.3.3283.peg | -
Thymidine Kinase (ATP:Thymidine) | ATP + Thymidine → ADP + dTMP + H+ | cytosol | 2.7.1.145, 2.7.1.21 | WP_001173673.1 | -
UMP Kinase | ATP + UMP ⇌ ADP + UDP | cytosol | 2.7.4.14, 2.7.4.22, 2.7.4.4 | (WP_001220233.1 or BD56_RS21400) or (BD56_RS02065 or WP_001295237.1 or BD56_RS03635) | -
ITPcytidine 5-phosphotransferase | Cytidine + ITP(3-) → CMP + H+ + IDP(3-) | cytosol | 2.7.4.14 | (BD56_RS18905 or WP_000125016.1) or (BD56_RS08620 or WP_000808376.1) | -
Nucleoside-Diphosphate Kinase (ATP:IDP) | ATP + IDP(3-) ⇌ ADP + ITP(3-) | cytosol | 2.7.4.6 | BD56_RS10205 or WP_000963837.1 | -

Subsystem: Nucleotide interconversion